Lactobacillus apis strain R-53131 (Tjmoutinho/Lactobacillus): Atrazine degradation
Organism: Lactobacillus apis
4 reactions and 2 genes.
The model file names no subsystems; reactions are grouped by the subsystem or pathway that their identifiers have in BiGG, VMH, KEGG or MetaCyc, so a group may be only a fragment of its pathway.

- H2O + H+ + Cyromazine ⇌ NH3 + N-Cyclopropylammeline in the cytosol. rxn04779 (EC 3.5.4.-), encoded by 303541_._4_._peg_._901.
- H2O + H+ + N-Cyclopropylammeline ⇌ NH3 + N-Cyclopropylammelide in the cytosol. rxn04780 (EC 3.5.4.-), encoded by 303541_._4_._peg_._901.
- H2O + H+ + N-Cyclopropylammelide ⇌ Cyanuric acid + Cyclopropylamine in the cytosol. rxn04781 (EC 3.5.4.-), encoded by 303541_._4_._peg_._901.
- H2O + Biuret ⇌ NH3 + Allophanate in the cytosol. biuret amidohydrolase (EC 3.5.1.84), encoded by 303541_._4_._peg_._405.